One subsystem of Lactobacillus salivarius strain SGL 03 (Tjmoutinho/Lactobacillus), a genome-scale metabolic model of Ligilactobacillus salivarius: 12 reactions and 14 genes.
The model file names no subsystems; reactions are grouped by the subsystem or pathway that their identifiers have in BiGG, VMH, KEGG or MetaCyc, so a group may be only a fragment of its pathway.

1. Succinate-semialdehyde:NADP+ oxidoreductase, EC 1.2.1.16, 1.2.1.79
   H2O + NADP + 4-Oxobutanoate → NADPH + Succinate + 2 H+  (cytosol)
   Genes: 1624__SBML_DOTrSBML_DOT__peg_._1929

2. N-Acetyl-L-aspartate amidohydrolase, EC 3.5.1.15
   H2O + N-Acetyl-L-aspartate ⇌ Acetate + L-Aspartate  (cytosol)
   Genes: 1624__SBML_DOTrSBML_DOT__peg_._348

3. L-Aspartate:ammonia ligase (AMP-forming), EC 6.3.1.1, 6.3.5.4
   ATP + NH3 + L-Aspartate → PPi + AMP + 2 H+ + L-Asparagine  (cytosol)
   Genes: 1624__SBML_DOTrSBML_DOT__peg_._878

4. L-Asparagine amidohydrolase, EC 3.5.1.1, 3.5.1.38
   H2O + L-Asparagine → NH3 + L-Aspartate  (cytosol)
   Genes: 1624__SBML_DOTrSBML_DOT__peg_._1950 or 1624__SBML_DOTrSBML_DOT__peg_._703

5. L-Aspartate:2-oxoglutarate aminotransferase, EC 2.6.1.1
   2-Oxoglutarate + L-Aspartate ⇌ L-Glutamate + Oxaloacetate  (cytosol)
   Genes: 1624__SBML_DOTrSBML_DOT__peg_._1182 or 1624__SBML_DOTrSBML_DOT__peg_._1820 or 1624__SBML_DOTrSBML_DOT__peg_._337

6. L-Glutamate:ammonia ligase (ADP-forming), EC 6.3.1.2
   ATP + NH3 + L-Glutamate → ADP + Phosphate + L-Glutamine + H+  (cytosol)
   Genes: 1624__SBML_DOTrSBML_DOT__peg_._1373

7. L-Glutamate:NADP+ oxidoreductase (deaminating), EC 1.4.1.3, 1.4.1.4
   H2O + NADP + L-Glutamate ⇌ NADPH + NH3 + 2-Oxoglutarate + H+  (cytosol)
   Genes: 1624__SBML_DOTrSBML_DOT__peg_._1928

8. L-Citrulline:L-aspartate ligase (AMP-forming), EC 6.3.4.5
   ATP + L-Aspartate + Citrulline ⇌ PPi + AMP + 2 H+ + L-Argininosuccinate  (cytosol)
   Genes: 1624__SBML_DOTrSBML_DOT__peg_._1825

9. 2-(Nomega-L-arginino)succinate arginine-lyase (fumarate-forming), EC 4.3.2.1
   L-Argininosuccinate ⇌ L-Arginine + Fumarate  (cytosol)
   Genes: 1624__SBML_DOTrSBML_DOT__peg_._1824

10. Succinate-semialdehyde:NAD+ oxidoreductase, EC 1.2.1.16, 1.2.1.24
   H2O + NAD + 4-Oxobutanoate → NADH + Succinate + 2 H+  (cytosol)
   Genes: 1624__SBML_DOTrSBML_DOT__peg_._1929

11. Carbon-dioxide:ammonia ligase (ADP-forming,carbamate-phosphorylating), EC 6.3.4.16, 6.3.4.16-
   H2O + 2 ATP + CO2 + NH3 ⇌ 2 ADP + Phosphate + 3 H+ + Carbamoylphosphate  (cytosol)
   Genes: 1624__SBML_DOTrSBML_DOT__peg_._1859

12. L-Alanine:NAD+ oxidoreductase (deaminating), EC 1.4.1.1
   H2O + NAD + L-Alanine ⇌ NADH + NH3 + Pyruvate + H+  (cytosol)
   Genes: 1624__SBML_DOTrSBML_DOT__peg_._25

Genes: 1624__SBML_DOTrSBML_DOT__peg_._1929, 1624__SBML_DOTrSBML_DOT__peg_._1824, 1624__SBML_DOTrSBML_DOT__peg_._348, 1624__SBML_DOTrSBML_DOT__peg_._878, 1624__SBML_DOTrSBML_DOT__peg_._1373, 1624__SBML_DOTrSBML_DOT__peg_._1859, 1624__SBML_DOTrSBML_DOT__peg_._1928, 1624__SBML_DOTrSBML_DOT__peg_._25, 1624__SBML_DOTrSBML_DOT__peg_._1182, 1624__SBML_DOTrSBML_DOT__peg_._1820, 1624__SBML_DOTrSBML_DOT__peg_._337, 1624__SBML_DOTrSBML_DOT__peg_._1825, 1624__SBML_DOTrSBML_DOT__peg_._1950, 1624__SBML_DOTrSBML_DOT__peg_._703

Subsystem: Alanine, aspartate and glutamate metabolism